# Cysteine and methionine metabolism - Mycoplasmoides gallisepticum F
KEGG pathway mgf00270
Organism: Mycoplasmoides gallisepticum F (Prokaryotes > Bacteria > Mycoplasmatota > Mycoplasmoides)
Genes are placed on KEGG's reference pathway by orthology. The organism may not use every step.
Class: Metabolism > Amino acid metabolism

Cysteine and methionine are sulfur-containing amino acids. Cysteine is synthesized from serine through different pathways in different organism groups. In bacteria and plants, cysteine is converted from serine (via acetylserine) by transfer of hydrogen sulfide. In animals, methionine-derived homocysteine is used as sulfur source and its condensation product with serine (cystathionine) is converted to cysteine. Cysteine is metabolized to pyruvate in multiple routes. Methionine is an essential amino acid, which animals cannot synthesize. In bacteria and plants, methionine is synthesized from aspartate. S-Adenosylmethionine (SAM), synthesized from methionine and ATP, is a methyl group donor in many important transfer reactions including DNA methylation for regulation of gene expression. SAM may also be used to regenerate methionine in the methionine salvage pathway.

Reactions:
- L-Methionine => S-Adenosyl-L-methionine. Orthophosphate + Diphosphate + S-Adenosyl-L-methionine <=> ATP + L-Methionine + H2O (R00177, EC 2.5.1.6). Catalysed by S-adenosylmethionine synthetase: metK (MGF_2728).
- 5'-Methylthioadenosine => 5-Methylthio-D-ribose. 5'-Methylthioadenosine + H2O <=> Adenine + 5-Methylthio-D-ribose (R01401, EC 3.2.2.9). Catalysed by adenosylhomocysteine nucleosidase: mtn (MGF_3053).
- S-Adenosyl-L-homocysteine => S-Ribosyl-L-homocysteine. S-Adenosyl-L-homocysteine + H2O <=> S-Ribosyl-L-homocysteine + Adenine (R00194, EC 3.2.2.9). Catalysed by adenosylhomocysteine nucleosidase: mtn.
- Mercaptopyruvate => 3-Mercaptolactate. 3-Mercaptolactate + NAD+ <=> Mercaptopyruvate + NADH + H+ (R03104, EC 1.1.1.27). Catalysed by L-lactate dehydrogenase: ldh (MGF_0480).
